Pathway: RNA degradation - Bacillus subtilis subsp. subtilis 6051-HGW
KEGG pathway bsh03018
Organism: Bacillus subtilis subsp. subtilis 6051-HGW (Prokaryotes > Bacteria > Bacilli > Bacillus)
Projected from a reference pathway through KEGG orthologs, so not all of it need apply to this organism.
Class: Genetic Information Processing > Folding, sorting and degradation

## Genes
eno (BSU6051_33900): enolase Eno [K01689; EC 4.2.1.11]
pnpA (BSU6051_16690): polynucleotide phosphorylase PnpA [K00962; EC 2.7.7.8]
rnr (BSU6051_33610): ribonuclease R [K12573; EC 3.1.13.1]
cshA (BSU6051_04580): ATP-dependent RNA helicase CshA [K05592; EC 5.6.2.7]
deaD (BSU6051_39110): ATP-dependent RNA helicase DeaD [K05592; EC 5.6.2.7]
yocI (BSU6051_19220): putative ATP-dependent nucleic acid helicase YocI [K03654; EC 5.6.2.4]
recQ (BSU6051_23020): ATP-dependent DNA helicase RecQ [K03654; EC 5.6.2.4]
rho (BSU6051_37080): transcriptional terminator Rho [K03628]
ymdA (BSU6051_16960): putative ribonuclease YmdA [K18682; EC 3.1.-.-]
rnjA (BSU6051_14530): ribonuclease J1 RnjA [K12574; EC 3.1.-.-]
rnjB (BSU6051_16780): ribonuclease J2 [K12574; EC 3.1.-.-]
pfkA (BSU6051_29190): 6-phosphofructokinase PfkA [K00850; EC 2.7.1.11]
dnaK (BSU6051_25470): molecular chaperone Dank [K04043]
groEL (BSU6051_06030): chaperonin large subunit GroEL [K04077; EC 5.6.1.7]
ymaH (BSU6051_17340): Hfq-like RNA chaperone YmaH [K03666]
